One subsystem of AGORA2 Klebsiella pneumoniae subsp pneumoniae KPNIH23, a genome-scale metabolic model of Klebsiella pneumoniae subsp pneumoniae KPNIH23, version 2.01: 211 reactions and 93 genes (part 1 of 2).
Reactions are grouped by the subsystem they have in other AGORA2 strains.

- 2-Acyl-1-(1-Alkenyl)-Sn-Glycero-3-Phosphate + H2O <=> 1-Alkenyl-2-acylglycerol + 2 H+ + phosphate in the cytoplasm. 2-Acyl-1-(1-alkenyl)-sn-glycero-3-phosphate hydrolase, encoded by WP_002911505.1.
- 1-Alkenyl-2-acylglycerol + CDPcholine <=> Choline plasmalogen + CMP + H+ in the cytoplasm. CDPcholine:1-alkenyl-2-acylglycerol cholinephosphotransferase, encoded by WP_004144121.1.
- 1-alkyl-sn-glycerol 3-phosphate(1-) + Acetyl-CoA + H+ <=> 2-Acetyl-1-alkyl-sn-glycero-3-phosphate + CoA in the cytoplasm. Acetyl-CoA:1-alkyl-sn-glycero-3-phosphate 2-O-acetyltransferase, encoded by WP_002901491.1 or KPNIH23_RS14360 or KPNIH23_RS11330 or WP_002902981.1.
- 14-methyl-hexa-decanoyl-ACP + CoA <=> acyl carrier protein + fa12coa,Anteiso-C17:0 CoA Anteisoheptadecanoyl-CoA in the cytoplasm. 14-methyl-hexa-decanoyl-ACP[acyl-carrier-protein] transferase (EC 2.3.1.180), encoded by KPNIH23_RS16845 or WP_002899289.1. MetaNetX MNXR53361.
- 2-methylbutanoyl-CoA(4-) + acyl carrier protein <=> 2-methylbutanoyl-ACP,2-methylbutyryl-ACP + CoA in the cytoplasm. 2-methylbutanoyl-CoA[acyl-carrier-protein] transferase (EC 2.3.1.180), encoded by KPNIH23_RS16845 or WP_002899289.1. MetaNetX MNXR53357.
- 12-methyl-tetra-decanoyl-ACP + CoA <=> acyl carrier protein + fa4coa,Anteiso-C15:0 CoA Anteisopentadecanoyl-CoA in the cytoplasm. 12-methyl-tetra-decanoyl-ACP[acyl-carrier-protein] transferase (EC 2.3.1.180), encoded by WP_002899289.1 or KPNIH23_RS16845. MetaNetX MNXR53360.
- acyl carrier protein + isobutyryl-CoA(4-) <=> 2-methylpropionyl-ACP,isobutyryl-ACP + CoA in the cytoplasm. 2-methylpropionyl-CoA[acyl-carrier-protein] transferase (EC 2.3.1.180), encoded by KPNIH23_RS16845 or WP_002899289.1. MetaNetX MNXR53359.
- 14-methyl-pentadecanoyl-ACP + CoA <=> acyl carrier protein + fa6coa,Iso-C16:0 CoA Isohexadecanoyl-CoA in the cytoplasm. 14-methyl-pentadecanoyl-ACP[acyl-carrier-protein] transferase (EC 2.3.1.180), encoded by WP_002899289.1 or KPNIH23_RS16845. MetaNetX MNXR53365.
- 15-methyl-hexa-decanoyl-ACP + CoA <=> acyl carrier protein + fa11coa, Iso-C17:0 CoA Isoheptadecanoyl-CoA in the cytoplasm. 15-methyl-hexa-decanoyl-ACP[acyl-carrier-protein] transferase (EC 2.3.1.180), encoded by WP_002899289.1 or KPNIH23_RS16845. MetaNetX MNXR53363.
- 13-methyl-tetra-decanoyl-ACP + CoA <=> acyl carrier protein + fa3coa,Iso-C15:0 CoA Isopentadecanoyl-CoA in the cytoplasm. 13-methyl-tetra-decanoyl-ACP[acyl-carrier-protein] transferase (EC 2.3.1.180), encoded by WP_002899289.1 or KPNIH23_RS16845. MetaNetX MNXR53362.
- 12-methyl-tridecanoyl-ACP + CoA <=> acyl carrier protein + fa1coa,Iso-C14:0 CoA Isotetradecanoyl-CoA in the cytoplasm. 12-methyl-tridecanoyl-ACP[acyl-carrier-protein] transferase (EC 2.3.1.180), encoded by KPNIH23_RS16845 or WP_002899289.1. MetaNetX MNXR53364.
- acyl carrier protein + Isovaleryl-CoA <=> 3-methylbutanoyl-ACP,isovaleryl-ACP + CoA in the cytoplasm. 3-methylbutanoyl-CoA[acyl-carrier-protein] transferase (EC 2.3.1.180), encoded by KPNIH23_RS16845 or WP_002899289.1. MetaNetX MNXR53358.
- CoA + Palmitoyl-ACP (n-C16:0ACP) <=> acyl carrier protein + Palmitoyl-CoA (n-C16:0CoA) in the cytoplasm. hexadecanoyl-ACP[acyl-carrier-protein] transferase (EC 2.3.1.180), encoded by KPNIH23_RS16845 or WP_002899289.1. MetaNetX MNXR78083.
- CoA + Octadecanoyl-ACP (n-C18:0ACP) <=> acyl carrier protein + Stearoyl-CoA (n-C18:0CoA) in the cytoplasm. stearyl-ACP[acyl-carrier-protein] transferase (EC 2.3.1.180), encoded by KPNIH23_RS16845 or WP_002899289.1. MetaNetX MNXR53368.
- CoA + Myristoyl-ACP (n-C14:0ACP) <=> acyl carrier protein + Tetradecanoyl-CoA (n-C14:0CoA) in the cytoplasm. tetradecanoyl-ACP[acyl-carrier-protein] transferase (EC 2.3.1.180), encoded by KPNIH23_RS16845 or WP_002899289.1. MetaNetX MNXR53366.
- 1-tetradecanoyl-sn-glycerol 3-phosphate + Tetradecanoyl-CoA (n-C14:0CoA) => CoA + 1,2-ditetradecanoyl-sn-glycerol 3-phosphate in the cytoplasm. myristoyl-1-acylglycerol-3-phosphate O-acyltransferase (EC 2.3.1.51), encoded by KPNIH23_RS21720 or WP_002916826.1. MetaNetX MNXR94333.
- CTP + H+ + 1,2-ditetradecanoyl-sn-glycerol 3-phosphate => CDP-1,2-ditetradecanoylglycerol + Diphosphate in the cytoplasm. CDP-diacylglycerol synthetase (n-C14:0) (EC 2.7.7.41), encoded by KPNIH23_RS04555 or WP_002889318.1. MetaNetX MNXR82152.
- CDP-1,2-ditetradecanoylglycerol + H2O => CMP + 2 H+ + 1,2-ditetradecanoyl-sn-glycerol 3-phosphate in the cytoplasm. CDP-Diacylglycerol pyrophostatase (n-C14:0) (EC 3.6.1.26), encoded by KPNIH23_RS15765. MetaNetX MNXR81884.
- CDP-1,2-ditetradecanoylglycerol + Glycerol 3-phosphate => CMP + H+ + Phosphatidylglycerophosphate (ditetradecanoyl, n-C14:0) in the cytoplasm. Phosphatidylglycerol synthase (n-C14:0) (EC 2.7.8.5), encoded by WP_002911537.1 or KPNIH23_RS11080. MetaNetX MNXR69693.
- H2O + Phosphatidylglycerophosphate (ditetradecanoyl, n-C14:0) => Phosphatidylglycerol (ditetradecanoyl, n-C14:0) + phosphate in the cytoplasm. phosphatidylglycerol phosphate phosphatase (n-C14:0) (EC 3.1.3.27), encoded by WP_004191729.1 or KPNIH23_RS23720 or WP_002901779.1 or KPNIH23_RS14770. MetaNetX MNXR94243.
- 2 Phosphatidylglycerol (ditetradecanoyl, n-C14:0) <=> cardiolipin (tetratetradecanoyl, n-C14:0) + Glycerol in the cytoplasm. myristoyl-cardiolipin synthase (EC 2.7.8.-), encoded by KPNIH23_RS25090 or KPNIH23_RS10910. MetaNetX MNXR94338.
- 2 Phosphatidylglycerol (dihexadecanoyl, n-C16:0) <=> cardiolipin (tetrahexadecanoyl, n-C16:0) + Glycerol in the cytoplasm. palmitoyl-cardiolipin synthase (EC 2.7.8.-), encoded by KPNIH23_RS10910 or KPNIH23_RS25090. MetaNetX MNXR80553.
- 2 Phosphatidylglycerol (dioctadecanoyl, n-C18:0) <=> cardiolipin (tetraoctadecanoyl, n-C18:0) + Glycerol in the cytoplasm. stearoyl-cardiolipin synthase (EC 2.7.8.-), encoded by KPNIH23_RS10910 or KPNIH23_RS25090. MetaNetX MNXR80555.
- 2 Phosphatidylglycerol (12-methyl-tetradecanoyl, anteiso-C15) <=> cardiolipin (12-methyl-tetradecanoyl, anteiso-C15) + Glycerol in the cytoplasm. anteisopentadecanoyl-cardiolipin synthase (EC 2.7.8.-), encoded by KPNIH23_RS25090 or KPNIH23_RS10910. MetaNetX MNXR80560.
- 2 Phosphatidylglycerol (14-methyl-hexadecanoyl, anteiso-C17) <=> cardiolipin (14-methyl-hexadecanoyl, anteiso-C17) + Glycerol in the cytoplasm. anteisoheptadecanoyl-cardiolipin synthase (EC 2.7.8.-), encoded by KPNIH23_RS25090 or KPNIH23_RS10910. MetaNetX MNXR80557.
- 2 Phosphatidylglycerol (12-methyltridecanoyl, iso-C14) <=> cardiolipin (12-methyl-tridecanoyl, iso-C14) + Glycerol in the cytoplasm. isotetradecanoyl-cardiolipin synthase (EC 2.7.8.-), encoded by KPNIH23_RS10910 or KPNIH23_RS25090. MetaNetX MNXR80558.
- 2 Phosphatidylglycerol (13-methyltetradecanoyl, iso-C15) <=> cardiolipin (13-methyl-tetradecanoyl, iso-C15) + Glycerol in the cytoplasm. isopentadecanoyl-cardiolipin synthase (EC 2.7.8.-), encoded by KPNIH23_RS25090 or KPNIH23_RS10910. MetaNetX MNXR80559.
- 2 Phosphatidylglycerol (14-methylpentadecanoyl, iso-C16) <=> cardiolipin (14-methyl-pentadecanoyl, iso-C16) + Glycerol in the cytoplasm. isohexadecanoyl-cardiolipin synthase (EC 2.7.8.-), encoded by KPNIH23_RS10910 or KPNIH23_RS25090. MetaNetX MNXR80561.
- 2 Phosphatidylglycerol (15-methyl-hexadecanoyl, iso-C17) <=> cardiolipin (15-methyl-hexadecanoyl, iso-C17) + Glycerol in the cytoplasm. isoheptadecanoyl-cardiolipin synthase (EC 2.7.8.-), encoded by KPNIH23_RS25090 or KPNIH23_RS10910. MetaNetX MNXR80556.
- Glycerol => 3-Hydroxypropanal + H2O in the cytoplasm. Glycerol dehydratase (EC 4.2.1.30), encoded by WP_002917670.1. MetaNetX MNXR70808.
- Glycerol + NAD+ => glycerone + H+ + NADH in the cytoplasm. Glycerol dehydrogenase (EC 1.1.1.6), encoded by WP_002917681.1 or WP_004146274.1 or KPNIH23_RS16015 or KPNIH23_RS30955 or KPNIH23_RS08490 or KPNIH23_RS20875 or KPNIH23_RS20875 or KPNIH23_RS08490 or KPNIH23_RS30955 or KPNIH23_RS16015 or WP_004146274.1 or WP_002917681.1. MetaNetX MNXR69172.
- ATP + glycerone => ADP + Dihydroxyacetone phosphate + H+ in the cytoplasm. dihydroxyacetone kinase (EC 2.7.1.29), encoded by KPNIH23_RS08510. MetaNetX MNXR1537.
- Dihydroxyacetone phosphate + H2O => glycerone + phosphate in the cytoplasm. Alkaline Phosphatase (EC 3.1.3.1), encoded by WP_002904861.1 or WP_002902516.1 or WP_002904854.1 or KPNIH23_RS23940 or WP_004232385.1 or WP_002895889.1 or WP_004151530.1. MetaNetX MNXR662.
- Glycerol 3-phosphate + NAD+ <=> Dihydroxyacetone phosphate + H+ + NADH in the cytoplasm. Glycerol-3-Phosphate Dehydrogenase (NAD) (EC 1.1.1.94), encoded by KPNIH23_RS19965 or KPNIH23_RS19965. MetaNetX MNXR2438.
- Acyl coenzyme A + Dihydroxyacetone phosphate <=> 1-acylglycerone 3-phosphate(2-) + CoA + H+ in the cytoplasm. Acyl-CoA:glycerone-phosphate O-acyltransferase, encoded by KPNIH23_RS18405 or WP_004146576.1.
- Glycerol <=> H2O + (S)-lactaldehyde in the cytoplasm. Glycerol hydro-lyase (EC 4.2.1.30), encoded by WP_002917670.1. MetaNetX MNXR73724.
- ATP + Glycerol => ADP + Glycerol 3-phosphate + H+ in the cytoplasm. Glycerol Kinase (EC 2.7.1.30), encoded by KPNIH23_RS15745 or WP_002922944.1. Rhea 21647; KEGG R00847; MetaNetX MNXR100348.
- Dodecanoyl-ACP (n-C12:0ACP) + Glycerol 3-phosphate => 1-acyl-sn-glycerol 3-phosphate(2-) + acyl carrier protein in the cytoplasm. glycerol-3-phosphate acyltransferase (C12:0) (EC 2.3.1.15), encoded by WP_002916866.1 or KPNIH23_RS18585 or (KPNIH23_RS21855 and KPNIH23_RS0128405). MetaNetX MNXR55513.
- 1-acyl-sn-glycerol 3-phosphate(2-) + Dodecanoyl-ACP (n-C12:0ACP) => acyl carrier protein + 1,2-didodecanoyl-sn-glycerol 3-phosphate in the cytoplasm. 1-tetradecanoyl-sn-glycerol 3-phosphate O-acyltransferase (n-C12:0) (EC 2.3.1.51), encoded by WP_002916826.1 or KPNIH23_RS21720. MetaNetX MNXR68311.
- CTP + H+ + 1,2-didodecanoyl-sn-glycerol 3-phosphate => CDP-1,2-didodecanoylglycerol + Diphosphate in the cytoplasm. CDP-diacylglycerol synthetase (n-C12:0) (EC 2.7.7.41), encoded by KPNIH23_RS04555 or WP_002889318.1. MetaNetX MNXR68647.
- CDP-1,2-didodecanoylglycerol + H2O => CMP + 2 H+ + 1,2-didodecanoyl-sn-glycerol 3-phosphate in the cytoplasm. CDP-Diacylglycerol pyrophostatase (n-C12:0) (EC 3.6.1.26), encoded by KPNIH23_RS15765. MetaNetX MNXR68488.
- CDP-1,2-didodecanoylglycerol + Glycerol 3-phosphate => CMP + H+ + Phosphatidylglycerophosphate (didodecanoyl, n-C12:0) in the cytoplasm. Phosphatidylglycerol synthase (n-C12:0) (EC 2.7.8.5), encoded by WP_002911537.1 or KPNIH23_RS11080. MetaNetX MNXR69692.
- H2O + Phosphatidylglycerophosphate (didodecanoyl, n-C12:0) => Phosphatidylglycerol (didodecanoyl, n-C12:0) + phosphate in the cytoplasm. phosphatidylglycerol phosphate phosphatase (n-C14:0) (EC 3.1.3.27), encoded by WP_004191729.1 or KPNIH23_RS23720 or WP_002901779.1 or KPNIH23_RS14770. MetaNetX MNXR69680.
- CDP-1,2-didodecanoylglycerol + L-serine => CMP + H+ + phosphatidylserine (didodecanoyl, n-C12:0) in the cytoplasm. Phosphatidylserine syntase (n-C12:0) (EC 2.7.8.8), encoded by KPNIH23_RS02600. MetaNetX MNXR69812.
- H+ + phosphatidylserine (didodecanoyl, n-C12:0) => CO2 + phosphatidylethanolamine (didodecanoyl, n-C12:0) in the cytoplasm. Phosphatidylserine decarboxylase (n-C12:0) (EC 4.1.1.65), encoded by KPNIH23_RS21260. MetaNetX MNXR84034.
- 1-acyl-sn-glycerol 3-phosphate(2-) + H2O => laurate + Glycerol 3-phosphate + H+ in the cytoplasm. Lysophospholipase L1 (2-acylglycerophosphotidate, n-C12:0) (EC 3.1.1.5), encoded by WP_002883412.1 or KPNIH23_RS07145. MetaNetX MNXR3269.
- Glycerol 3-phosphate + Myristoyl-ACP (n-C14:0ACP) => 1-tetradecanoyl-sn-glycerol 3-phosphate + acyl carrier protein in the cytoplasm. glycerol-3-phosphate acyltransferase (C14:0) (EC 2.3.1.15), encoded by KPNIH23_RS18585 or WP_002916866.1 or (KPNIH23_RS21855 and KPNIH23_RS0128405). MetaNetX MNXR69065.
- 1-tetradecanoyl-sn-glycerol 3-phosphate + Myristoyl-ACP (n-C14:0ACP) => acyl carrier protein + 1,2-ditetradecanoyl-sn-glycerol 3-phosphate in the cytoplasm. 1-tetradecanoyl-sn-glycerol 3-phosphate O-acyltransferase (n-C14:0) (EC 2.3.1.51), encoded by WP_002916826.1 or KPNIH23_RS21720. MetaNetX MNXR81582.
- 1-tetradecanoyl-sn-glycerol 3-phosphate + H2O => Glycerol 3-phosphate + H+ + tetradecanoate (n-C14:0) in the cytoplasm. Lysophospholipase L1 (2-acylglycerophosphotidate, n-C14:0) (EC 3.1.1.5), encoded by WP_002883412.1 or KPNIH23_RS07145. MetaNetX MNXR3270.
- Glycerol 3-phosphate + cis-tetradec-7-enoyl-[acyl-carrier protein] (n-C14:1) => 1-tetradec-7-enoyl-sn-glycerol 3-phosphate + acyl carrier protein in the cytoplasm. glycerol-3-phosphate acyltransferase (C14:1) (EC 2.3.1.15), encoded by WP_002916866.1 or KPNIH23_RS18585 or (KPNIH23_RS21855 and KPNIH23_RS0128405). MetaNetX MNXR69066.
- 1-tetradec-7-enoyl-sn-glycerol 3-phosphate + cis-tetradec-7-enoyl-[acyl-carrier protein] (n-C14:1) => acyl carrier protein + 1,2-ditetradec-7-enoyl-sn-glycerol 3-phosphate in the cytoplasm. 1-tetradec-7-enoyl-sn-glycerol 3-phosphate O-acyltransferase (n-C14:1) (EC 2.3.1.51), encoded by KPNIH23_RS21720 or WP_002916826.1. MetaNetX MNXR68313.
- CTP + H+ + 1,2-ditetradec-7-enoyl-sn-glycerol 3-phosphate => CDP-1,2-ditetradec-7-enoylglycerol + Diphosphate in the cytoplasm. CDP-diacylglycerol synthetase (n-C14:1) (EC 2.7.7.41), encoded by WP_002889318.1 or KPNIH23_RS04555. MetaNetX MNXR68649.
- CDP-1,2-ditetradec-7-enoylglycerol + H2O => CMP + 2 H+ + 1,2-ditetradec-7-enoyl-sn-glycerol 3-phosphate in the cytoplasm. CDP-Diacylglycerol pyrophostatase (n-C14:1) (EC 3.6.1.26), encoded by KPNIH23_RS15765. MetaNetX MNXR68490.
- CDP-1,2-ditetradec-7-enoylglycerol + Glycerol 3-phosphate => CMP + H+ + Phosphatidylglycerophosphate (ditetradec-7-enoyl, n-C14:1) in the cytoplasm. Phosphatidylglycerol synthase (n-C14:1) (EC 2.7.8.5), encoded by WP_002911537.1 or KPNIH23_RS11080. MetaNetX MNXR69694.
- H2O + Phosphatidylglycerophosphate (ditetradec-7-enoyl, n-C14:1) => Phosphatidylglycerol (ditetradec-7-enoyl, n-C14:1) + phosphate in the cytoplasm. phosphatidylglycerol phosphate phosphatase (n-C14:1) (EC 3.1.3.27), encoded by KPNIH23_RS23720 or WP_004191729.1 or KPNIH23_RS14770 or WP_002901779.1. MetaNetX MNXR94244.
- CDP-1,2-ditetradec-7-enoylglycerol + L-serine => CMP + H+ + phosphatidylserine (ditetradec-7-enoyl, n-C14:1) in the cytoplasm. Phosphatidylserine syntase (n-C14:1) (EC 2.7.8.8), encoded by KPNIH23_RS02600. MetaNetX MNXR69814.
- H+ + phosphatidylserine (ditetradec-7-enoyl, n-C14:1) => CO2 + phosphatidylethanolamine (ditetradec-7-enoyl, n-C14:1) in the cytoplasm. Phosphatidylserine decarboxylase (n-C14:1) (EC 4.1.1.65), encoded by KPNIH23_RS21260. MetaNetX MNXR94266.
- 1-tetradec-7-enoyl-sn-glycerol 3-phosphate + H2O => Glycerol 3-phosphate + H+ + tetradecenoate (n-C14:1) in the cytoplasm. Lysophospholipase L1 (2-acylglycerophosphotidate, n-C14:1) (EC 3.1.1.5), encoded by KPNIH23_RS07145 or WP_002883412.1. MetaNetX MNXR69333.
- Glycerol 3-phosphate + Palmitoyl-ACP (n-C16:0ACP) => 1-hexadecanoyl-sn-glycerol 3-phosphate + acyl carrier protein in the cytoplasm. glycerol-3-phosphate acyltransferase (C16:0) (EC 2.3.1.15), encoded by KPNIH23_RS18585 or WP_002916866.1 or (KPNIH23_RS0128405 and KPNIH23_RS21855). MetaNetX MNXR69067.
- 1-hexadecanoyl-sn-glycerol 3-phosphate + Palmitoyl-CoA (n-C16:0CoA) => CoA + 1,2-dihexadecanoyl-sn-glycerol 3-phosphate in the cytoplasm. palmitoyl-1-acylglycerol-3-phosphate O-acyltransferase (EC 2.3.1.51), encoded by WP_002916826.1 or KPNIH23_RS21720. MetaNetX MNXR94332.
- CTP + H+ + 1,2-dihexadecanoyl-sn-glycerol 3-phosphate => CDP-1,2-dihexadecanoylglycerol + Diphosphate in the cytoplasm. CDP-diacylglycerol synthetase (n-C16:0) (EC 2.7.7.41), encoded by KPNIH23_RS04555 or WP_002889318.1. MetaNetX MNXR82153.
- CDP-1,2-dihexadecanoylglycerol + H2O => CMP + 2 H+ + 1,2-dihexadecanoyl-sn-glycerol 3-phosphate in the cytoplasm. CDP-Diacylglycerol pyrophostatase (n-C16:0) (EC 3.6.1.26), encoded by KPNIH23_RS15765. MetaNetX MNXR81885.
- CDP-1,2-dihexadecanoylglycerol + Glycerol 3-phosphate => CMP + H+ + Phosphatidylglycerophosphate (dihexadecanoyl, n-C16:0) in the cytoplasm. Phosphatidylglycerol synthase (n-C16:0) (EC 2.7.8.5), encoded by WP_002911537.1 or KPNIH23_RS11080. MetaNetX MNXR69695.
- H2O + Phosphatidylglycerophosphate (dihexadecanoyl, n-C16:0) => Phosphatidylglycerol (dihexadecanoyl, n-C16:0) + phosphate in the cytoplasm. phosphatidylglycerol phosphate phosphatase (n-C16:0) (EC 3.1.3.27), encoded by KPNIH23_RS23720 or WP_004191729.1 or KPNIH23_RS14770 or WP_002901779.1. MetaNetX MNXR69683.
- CDP-1,2-dihexadecanoylglycerol + L-serine => CMP + H+ + phosphatidylserine (dihexadecanoyl, n-C16:0) in the cytoplasm. Phosphatidylserine syntase (n-C16:0) (EC 2.7.8.8), encoded by KPNIH23_RS02600. MetaNetX MNXR69815.
- H+ + phosphatidylserine (dihexadecanoyl, n-C16:0) => CO2 + phosphatidylethanolamine (dihexadecanoyl, n-C16:0) in the cytoplasm. Phosphatidylserine decarboxylase (n-C16:0) (EC 4.1.1.65), encoded by KPNIH23_RS21260. MetaNetX MNXR69804.
- 1-hexadecanoyl-sn-glycerol 3-phosphate + Palmitoyl-ACP (n-C16:0ACP) => acyl carrier protein + 1,2-dihexadecanoyl-sn-glycerol 3-phosphate in the cytoplasm. 1-hexadecanoyl-sn-glycerol 3-phosphate O-acyltransferase (n-C16:0) (EC 2.3.1.51), encoded by KPNIH23_RS21720 or WP_002916826.1. MetaNetX MNXR81583.
- 1-hexadecanoyl-sn-glycerol 3-phosphate + H2O => Glycerol 3-phosphate + H+ + Hexadecanoate (n-C16:0) in the cytoplasm. Lysophospholipase L1 (2-acylglycerophosphotidate, n-C16:0) (EC 3.1.1.5), encoded by WP_002883412.1 or KPNIH23_RS07145. MetaNetX MNXR69334.
- Glycerol 3-phosphate + cis-hexadec-9-enoyl-[acyl-carrier protein] (n-C16:1) => 1-hexadec-9-enoyl-sn-glycerol 3-phosphate + acyl carrier protein in the cytoplasm. glycerol-3-phosphate acyltransferase (C16:1) (EC 2.3.1.15), encoded by WP_002916866.1 or KPNIH23_RS18585 or (KPNIH23_RS0128405 and KPNIH23_RS21855). MetaNetX MNXR82925.
- 1-hexadec-9-enoyl-sn-glycerol 3-phosphate + cis-hexadec-9-enoyl-[acyl-carrier protein] (n-C16:1) => acyl carrier protein + 1,2-dihexadec-9-enoyl-sn-glycerol 3-phosphate in the cytoplasm. 1-hexadec-7-enoyl-sn-glycerol 3-phosphate O-acyltransferase (n-C16:1) (EC 2.3.1.51), encoded by WP_002916826.1 or KPNIH23_RS21720. MetaNetX MNXR81585.
- CTP + H+ + 1,2-dihexadec-9-enoyl-sn-glycerol 3-phosphate => CDP-1,2-dihexadec-9-enoylglycerol + Diphosphate in the cytoplasm. CDP-diacylglycerol synthetase (n-C16:1) (EC 2.7.7.41), encoded by WP_002889318.1 or KPNIH23_RS04555. MetaNetX MNXR68652.
- CDP-1,2-dihexadec-9-enoylglycerol + H2O => CMP + 2 H+ + 1,2-dihexadec-9-enoyl-sn-glycerol 3-phosphate in the cytoplasm. CDP-Diacylglycerol pyrophostatase (n-C16:1) (EC 3.6.1.26), encoded by KPNIH23_RS15765. MetaNetX MNXR68493.
- CDP-1,2-dihexadec-9-enoylglycerol + Glycerol 3-phosphate => CMP + H+ + Phosphatidylglycerophosphate (dihexadec-9-enoyl, n-C16:1) in the cytoplasm. Phosphatidylglycerol synthase (n-C16:1) (EC 2.7.8.5), encoded by KPNIH23_RS11080 or WP_002911537.1. MetaNetX MNXR69697.
- H2O + Phosphatidylglycerophosphate (dihexadec-9-enoyl, n-C16:1) => Phosphatidylglycerol (dihexadec-9-enoyl, n-C16:1) + phosphate in the cytoplasm. phosphatidylglycerol phosphate phosphatase (n-C16:1) (EC 3.1.3.27), encoded by KPNIH23_RS23720 or WP_004191729.1 or WP_002901779.1 or KPNIH23_RS14770. MetaNetX MNXR69685.
- CDP-1,2-dihexadec-9-enoylglycerol + L-serine => CMP + H+ + phosphatidylserine (dihexadec-9-enoyl, n-C16:1) in the cytoplasm. Phosphatidylserine syntase (n-C16:1) (EC 2.7.8.8), encoded by KPNIH23_RS02600. MetaNetX MNXR69816.
- H+ + phosphatidylserine (dihexadec-9-enoyl, n-C16:1) => CO2 + phosphatidylethanolamine (dihexadec-9enoyl, n-C16:1) in the cytoplasm. Phosphatidylserine decarboxylase (n-C16:1) (EC 4.1.1.65), encoded by KPNIH23_RS21260. MetaNetX MNXR84036.
- 1-hexadec-9-enoyl-sn-glycerol 3-phosphate + H2O => Glycerol 3-phosphate + H+ + Hexadecenoate (n-C16:1) in the cytoplasm. Lysophospholipase L1 (2-acylglycerophosphotidate, n-C16:1) (EC 3.1.1.5), encoded by KPNIH23_RS07145 or WP_002883412.1. MetaNetX MNXR80380.
- Glycerol 3-phosphate + Octadecanoyl-ACP (n-C18:0ACP) => 1-octadecanoyl-sn-glycerol 3-phosphate + acyl carrier protein in the cytoplasm. glycerol-3-phosphate acyltransferase (C18:0) (EC 2.3.1.15), encoded by WP_002916866.1 or KPNIH23_RS18585 or (KPNIH23_RS0128405 and KPNIH23_RS21855). MetaNetX MNXR82926.
- 1-octadecanoyl-sn-glycerol 3-phosphate + Stearoyl-CoA (n-C18:0CoA) => CoA + 1,2-dioctadecanoyl-sn-glycerol 3-phosphate in the cytoplasm. stearoyl-1-acylglycerol-3-phosphate O-acyltransferase (EC 2.3.1.51), encoded by KPNIH23_RS21720 or WP_002916826.1. MetaNetX MNXR94334.
- CTP + H+ + 1,2-dioctadecanoyl-sn-glycerol 3-phosphate => CDP-1,2-dioctadecanoylglycerol + Diphosphate in the cytoplasm. CDP-diacylglycerol synthetase (n-C18:0) (EC 2.7.7.41), encoded by WP_002889318.1 or KPNIH23_RS04555. MetaNetX MNXR82154.
- CDP-1,2-dioctadecanoylglycerol + H2O => CMP + 2 H+ + 1,2-dioctadecanoyl-sn-glycerol 3-phosphate in the cytoplasm. CDP-Diacylglycerol pyrophostatase (n-C18:0) (EC 3.6.1.26), encoded by KPNIH23_RS15765. MetaNetX MNXR81886.
- CDP-1,2-dioctadecanoylglycerol + Glycerol 3-phosphate => CMP + H+ + Phosphatidylglycerophosphate (dioctadecanoyl, n-C18:0) in the cytoplasm. Phosphatidylglycerol synthase (n-C18:0) (EC 2.7.8.5), encoded by WP_002911537.1 or KPNIH23_RS11080. MetaNetX MNXR69698.
- H2O + Phosphatidylglycerophosphate (dioctadecanoyl, n-C18:0) => Phosphatidylglycerol (dioctadecanoyl, n-C18:0) + phosphate in the cytoplasm. phosphatidylglycerol phosphate phosphatase (n-C18:0) (EC 3.1.3.27), encoded by WP_004191729.1 or KPNIH23_RS23720 or WP_002901779.1 or KPNIH23_RS14770. MetaNetX MNXR69686.
- CDP-1,2-dioctadecanoylglycerol + L-serine => CMP + H+ + phosphatidylserine (dioctadecanoyl, n-C18:0) in the cytoplasm. Phosphatidylserine syntase (n-C18:0) (EC 2.7.8.8), encoded by KPNIH23_RS02600. MetaNetX MNXR69817.
- H+ + phosphatidylserine (dioctadecanoyl, n-C18:0) => CO2 + phosphatidylethanolamine (dioctadecanoyl, n-C18:0) in the cytoplasm. Phosphatidylserine decarboxylase (n-C18:0) (EC 4.1.1.65), encoded by KPNIH23_RS21260. MetaNetX MNXR69806.
- 1-octadecanoyl-sn-glycerol 3-phosphate + Octadecanoyl-ACP (n-C18:0ACP) => acyl carrier protein + 1,2-dioctadecanoyl-sn-glycerol 3-phosphate in the cytoplasm. 1-octadecanoyl-sn-glycerol 3-phosphate O-acyltransferase (n-C18:0) (EC 2.3.1.51), encoded by KPNIH23_RS21720 or WP_002916826.1. MetaNetX MNXR81586.
- 1-octadecanoyl-sn-glycerol 3-phosphate + H2O => Glycerol 3-phosphate + H+ + octadecanoate (n-C18:0) in the cytoplasm. Lysophospholipase L1 (2-acylglycerophosphotidate, n-C18:0) (EC 3.1.1.5), encoded by KPNIH23_RS07145 or WP_002883412.1. MetaNetX MNXR69336.
- Glycerol 3-phosphate + cis-octadec-11-enoyl-[acyl-carrier protein] (n-C18:1) => 1-octadec-11-enoyl-sn-glycerol 3-phosphate + acyl carrier protein in the cytoplasm. glycerol-3-phosphate acyltransferase (C18:1) (EC 2.3.1.15), encoded by WP_002916866.1 or KPNIH23_RS18585 or (KPNIH23_RS21855 and KPNIH23_RS0128405). MetaNetX MNXR82928.
- 1-octadec-11-enoyl-sn-glycerol 3-phosphate + cis-octadec-11-enoyl-[acyl-carrier protein] (n-C18:1) => acyl carrier protein + 1,2-dioctadec-11-enoyl-sn-glycerol 3-phosphate in the cytoplasm. 1-octadec-7-enoyl-sn-glycerol 3-phosphate O-acyltransferase (n-C18:1) (EC 2.3.1.51), encoded by KPNIH23_RS21720 or WP_002916826.1. MetaNetX MNXR81588.
- CTP + H+ + 1,2-dioctadec-11-enoyl-sn-glycerol 3-phosphate => CDP-1,2-dioctadec-11-enoylglycerol + Diphosphate in the cytoplasm. CDP-diacylglycerol synthetase (n-C18:1) (EC 2.7.7.41), encoded by KPNIH23_RS04555 or WP_002889318.1. MetaNetX MNXR68654.
- CDP-1,2-dioctadec-11-enoylglycerol + H2O => CMP + 2 H+ + 1,2-dioctadec-11-enoyl-sn-glycerol 3-phosphate in the cytoplasm. CDP-Diacylglycerol pyrophostatase (n-C18:1) (EC 3.6.1.26), encoded by KPNIH23_RS15765. MetaNetX MNXR68495.
- CDP-1,2-dioctadec-11-enoylglycerol + Glycerol 3-phosphate => CMP + H+ + Phosphatidylglycerophosphate (dioctadec-11-enoyl, n-C18:1) in the cytoplasm. Phosphatidylglycerol synthase (n-C18:1) (EC 2.7.8.5), encoded by WP_002911537.1 or KPNIH23_RS11080. MetaNetX MNXR69699.
- H2O + Phosphatidylglycerophosphate (dioctadec-11-enoyl, n-C18:1) => Phosphatidylglycerol (dioctadec-11-enoyl, n-C18:1) + phosphate in the cytoplasm. phosphatidylglycerol phosphate phosphatase (n-C18:1) (EC 3.1.3.27), encoded by KPNIH23_RS23720 or WP_004191729.1 or KPNIH23_RS14770 or WP_002901779.1. MetaNetX MNXR69687.
- CDP-1,2-dioctadec-11-enoylglycerol + L-serine => CMP + H+ + phosphatidylserine (dioctadec-11-enoyl, n-C18:1) in the cytoplasm. Phosphatidylserine syntase (n-C18:1) (EC 2.7.8.8), encoded by KPNIH23_RS02600. MetaNetX MNXR69818.
- H+ + phosphatidylserine (dioctadec-11-enoyl, n-C18:1) => CO2 + phosphatidylethanolamine (dioctadec-11-enoyl, n-C18:1) in the cytoplasm. Phosphatidylserine decarboxylase (n-C18:1) (EC 4.1.1.65), encoded by KPNIH23_RS21260. MetaNetX MNXR69807.
- 1-octadec-11-enoyl-sn-glycerol 3-phosphate + H2O => Glycerol 3-phosphate + H+ + octadecenoate (n-C18:1) in the cytoplasm. Lysophospholipase L1 (2-acylglycerophosphotidate, n-C18:1) (EC 3.1.1.5), encoded by KPNIH23_RS07145 or WP_002883412.1. MetaNetX MNXR69337.
- fa4coa,Anteiso-C15:0 CoA Anteisopentadecanoyl-CoA + Glycerol 3-phosphate + H+ => 1-anteisopentadecanoyl-sn-glycerol 3-phosphate (12-methyl-tetradecanoyl, anteiso-C15) + CoA in the cytoplasm. anteisopentadecanoyl-glycerol-3-phosphate O-acyltransferase (EC 2.3.1.15), encoded by KPNIH23_RS18585 or WP_002916866.1 or (KPNIH23_RS0128405 and KPNIH23_RS21855). MetaNetX MNXR28666.
- 1-anteisopentadecanoyl-sn-glycerol 3-phosphate (12-methyl-tetradecanoyl, anteiso-C15) + fa4coa,Anteiso-C15:0 CoA Anteisopentadecanoyl-CoA => CoA + H+ + 1,2-dianteisopentadecanoyl-sn-glycerol 3-phosphate (12-methyl-tetradecanoyl, anteiso-C15) in the cytoplasm. anteisopentadecanoyl-1-acylglycerol-3-phosphate O-acyltransferase (EC 2.3.1.51), encoded by WP_002916826.1 or KPNIH23_RS21720. MetaNetX MNXR28675.
- CTP + H+ + 1,2-dianteisopentadecanoyl-sn-glycerol 3-phosphate (12-methyl-tetradecanoyl, anteiso-C15) => CDP-1,2-dianteisopentadecanoylglycerol (12-methyl-tetradecanoyl, anteiso-C15) + Diphosphate in the cytoplasm. anteisopentadecanoyl-phosphatidate cytidylyltransferase (EC 2.7.7.41), encoded by WP_002889318.1 or KPNIH23_RS04555. MetaNetX MNXR80505.
- CDP-1,2-dianteisopentadecanoylglycerol (12-methyl-tetradecanoyl, anteiso-C15) + Glycerol 3-phosphate => CMP + H+ + Phosphatidylglycerophosphate (12-methyl-tetradecanoyl, anteiso-C15) in the cytoplasm. anteisopentadecanoyl-CDPdiacylglycerolsn-glycerol-3-phosphate 3-phosphatidyltransferase (EC 2.7.8.5), encoded by KPNIH23_RS11080 or WP_002911537.1. MetaNetX MNXR28720.
- H2O + Phosphatidylglycerophosphate (12-methyl-tetradecanoyl, anteiso-C15) => Phosphatidylglycerol (12-methyl-tetradecanoyl, anteiso-C15) + phosphate in the cytoplasm. anteisopentadecanoyl-Phosphatidylglycerophosphate phosphohydrolase (EC 3.1.3.27), encoded by WP_004191729.1 or KPNIH23_RS23720 or WP_002901779.1 or KPNIH23_RS14770. MetaNetX MNXR28726.
- CDP-1,2-dianteisopentadecanoylglycerol (12-methyl-tetradecanoyl, anteiso-C15) + L-serine => CMP + H+ + Phosphatidylserine (12-methyl-tetradecanoyl, anteiso-C15) in the cytoplasm. anteisopentadecanoyl-CDPdiacylglycerol-serine O-phosphatidyltransferase (EC 2.7.8.8), encoded by KPNIH23_RS02600. MetaNetX MNXR28687.
- H+ + Phosphatidylserine (12-methyl-tetradecanoyl, anteiso-C15) => CO2 + Phosphatidylethanolamine (12-methyl-tetradecanoyl, anteiso-C15) in the cytoplasm. anteisopentadecanoyl-phosphatidylserine decarboxylase (EC 4.1.1.65), encoded by KPNIH23_RS21260. MetaNetX MNXR28693.
- fa12coa,Anteiso-C17:0 CoA Anteisoheptadecanoyl-CoA + Glycerol 3-phosphate => 1-anteisoheptadecanoyl-sn-glycerol 3-phosphate (14-methyl-hexadecanoyl, anteiso-C17) + CoA in the cytoplasm. anteisoheptadecanoyl-glycerol-3-phosphate O-acyltransferase (EC 2.3.1.15), encoded by KPNIH23_RS18585 or WP_002916866.1 or (KPNIH23_RS0128405 and KPNIH23_RS21855). MetaNetX MNXR28663.
- 1-anteisoheptadecanoyl-sn-glycerol 3-phosphate (14-methyl-hexadecanoyl, anteiso-C17) + fa12coa,Anteiso-C17:0 CoA Anteisoheptadecanoyl-CoA => CoA + 1,2-dianteisoheptadecanoyl-sn-glycerol 3-phosphate (14-methyl-hexadecanoyl, anteiso-C17) in the cytoplasm. anteisoheptadecanoyl-1-acylglycerol-3-phosphate O-acyltransferase (EC 2.3.1.51), encoded by WP_002916826.1 or KPNIH23_RS21720. MetaNetX MNXR28671.
- CTP + H+ + 1,2-dianteisoheptadecanoyl-sn-glycerol 3-phosphate (14-methyl-hexadecanoyl, anteiso-C17) => CDP-1,2-dianteisoheptadecanoylglycerol (14-methyl-hexadecanoyl, anteiso-C17) + Diphosphate in the cytoplasm. anteisoheptadecanoyl-phosphatidate cytidylyltransferase (EC 2.7.7.41), encoded by KPNIH23_RS04555 or WP_002889318.1. MetaNetX MNXR80502.
- CDP-1,2-dianteisoheptadecanoylglycerol (14-methyl-hexadecanoyl, anteiso-C17) + Glycerol 3-phosphate => CMP + H+ + Phosphatidylglycerophosphate (14-methyl-hexadecanoyl, anteiso-C17) in the cytoplasm. anteisoheptadecanoyl-CDPdiacylglycerolsn-glycerol-3-phosphate 3-phosphatidyltransferase (EC 2.7.8.5), encoded by WP_002911537.1 or KPNIH23_RS11080. MetaNetX MNXR28717.
- H2O + Phosphatidylglycerophosphate (14-methyl-hexadecanoyl, anteiso-C17) => Phosphatidylglycerol (14-methyl-hexadecanoyl, anteiso-C17) + phosphate in the cytoplasm. anteisoheptadecanoyl-Phosphatidylglycerophosphate phosphohydrolase (EC 3.1.3.27), encoded by KPNIH23_RS23720 or WP_004191729.1 or WP_002901779.1 or KPNIH23_RS14770. MetaNetX MNXR28723.

Subsystem: Glycerophospholipid metabolism